AGORA 1.03 Roseburia hominis A2-183: Purine synthesis
Organism: Roseburia hominis A2-183
11 reactions and 9 genes.

1. adenylsuccinate lyase (ADSL1r), EC 4.3.2.2
   N6-(1,2-Dicarboxyethyl)-AMP ⇌ AMP + Fumarate  (cytosol)
   Genes: 585394.18.peg.1048

2. adenylosuccinate lyase (ADSL2r), EC 4.3.2.2
   (S)-2-[5-Amino-1-(5-phospho-D-ribosyl)imidazole-4-carboxamido]succinate ⇌ 5-Amino-1-(5-Phospho-D-ribosyl)imidazole-4-carboxamide + Fumarate  (cytosol)
   Genes: 585394.18.peg.1048

3. Phosphoribosylaminoimidazolecarboxamide Formyltransferase (AICART), EC 2.1.2.3
   10-Formyltetrahydrofolate + 5-Amino-1-(5-Phospho-D-ribosyl)imidazole-4-carboxamide ⇌ 5-Formamido-1-(5-phospho-D-ribosyl)imidazole-4-carboxamide + 5,6,7,8-Tetrahydrofolate  (cytosol)
   Genes: 585394.18.peg.2000

4. IMP Cyclohydrolase (IMPC), EC 2.1.2.3, 3.5.4.10
   H2O + IMP ⇌ 5-Formamido-1-(5-phospho-D-ribosyl)imidazole-4-carboxamide  (cytosol)
   Genes: 585394.18.peg.2000

5. Glutamine Phosphoribosyldiphosphate Amidotransferase (GLUPRT), EC 2.4.2.14
   L-glutamine + H2O + 5-Phospho-alpha-D-ribose 1-diphosphate → L-glutamate(1-) + Diphosphate + 5-Phospho-beta-D-ribosylamine  (cytosol)
   Genes: 585394.18.peg.1046

6. phosphoribosylglycinamide synthetase (PRAGS)
   ATP + Glycine + 5-Phospho-beta-D-ribosylamine → ADP + N1-(5-Phospho-D-ribosyl)glycinamide + H+ + phosphate  (cytosol)
   Genes: 585394.18.peg.852

7. phosphoribosylglycinamide formyltransferase, irreversible (GARFTi)
   10-Formyltetrahydrofolate + N1-(5-Phospho-D-ribosyl)glycinamide → N2-Formyl-N1-(5-phospho-D-ribosyl)glycinamide + H+ + 5,6,7,8-Tetrahydrofolate  (cytosol)
   Genes: 585394.18.peg.851

8. Phosphoribosylformylglycinamidine Synthase (PRFGS), EC 6.3.5.3
   ATP + N2-Formyl-N1-(5-phospho-D-ribosyl)glycinamide + L-glutamine + H2O → ADP + 2-(Formamido)-N1-(5-phospho-D-ribosyl)acetamidine + L-glutamate(1-) + H+ + phosphate  (cytosol)
   Genes: 585394.18.peg.1035

9. phosphoribosylaminoimidazole synthase (PRAIS), EC 6.3.3.1
   ATP + 2-(Formamido)-N1-(5-phospho-D-ribosyl)acetamidine → ADP + 5-amino-1-(5-phospho-D-ribosyl)imidazole + 2 H+ + phosphate  (cytosol)
   Genes: 585394.18.peg.850

10. Phosphoribosylaminoimidazole carboxylase (AIRC4)
   5-amino-1-(5-phospho-D-ribosyl)imidazole + ATP + Bicarbonate → 5-amino-1-(5-phospho-D-ribosyl)imidazole-4-carboxylate + ADP + H+ + phosphate  (cytosol)
   Genes: 585394.18.peg.849

11. phosphoribosylaminoimidazolesuccinocarboxamide synthase (PRASCSi), EC 6.3.2.6
   5-amino-1-(5-phospho-D-ribosyl)imidazole-4-carboxylate + L-aspartate(1-) + ATP → (S)-2-[5-Amino-1-(5-phospho-D-ribosyl)imidazole-4-carboxamido]succinate + ADP + H+ + phosphate  (cytosol)
   Genes: 585394.18.peg.1045